Generated by homology with MetaCyc database (JunGeng/Microbiota-D3): partial TCA cycle (obligate autotrophs)
Organism: Streptococcus constellatus subsp. constellatus
3 reactions and 3 genes.

1. phosphoenolpyruvate carboxylase, EC 4.1.1.31
   hydrogencarbonate + phosphoenolpyruvate -> oxaloacetate + phosphate  (system)
   Genes: ppc [WP_006269685.1]

2. aspartate aminotransferase;aspartate transaminase, EC 2.6.1.1
   2-oxoglutarate + L-aspartate <-> L-glutamate + oxaloacetate  (system)
   Genes: I6J13_RS02300 [WP_006269371.1]

3. glutamate dehydrogenase 1 (NADP-dependent);glutamate dehydrogenase 2 (NADP-dependent);glutamate dehydrogenase (NADP-dependent);L-glutamate:NADP+ oxidoreductase (deaminating), EC 1.4.1.4
   L-glutamate + NADP+ + H2O <-> 2-oxoglutarate + ammonium + NADPH + H+  (system)
   Genes: gdhA [WP_006270617.1]

Genes: gdhA, I6J13_RS02300, ppc